KBase model GCF_000325705.1: Glycerolipid metabolism
Organism: Echinicola vietnamensis DSM 17526
3 reactions and 8 genes.
The model file names no subsystems; reactions are grouped by the subsystem or pathway that their identifiers have in BiGG, VMH, KEGG or MetaCyc, so a group may be only a fragment of its pathway.

1. ATP:glycerol 3-phosphotransferase (rxn00615_c0), EC 2.7.1.30
   ATP + Glycerol <-> ADP + H+ + Glycerol-3-phosphate  (cytosol)
   Genes: ECHVI_RS06230 and ECHVI_RS08675

2. Glycerol:NAD+ oxidoreductase (rxn00763_c0), EC 1.1.1.-, 1.1.1.1, 1.1.1.21
   NAD + Glycerol <-> NADH + H+ + D-Glyceraldehyde  (cytosol)
   Genes: ECHVI_RS15690 and ECHVI_RS14395 and ECHVI_RS04460

3. D-Glyceraldehyde:NAD+ oxidoreductase (rxn01286_c0), EC 1.2.1.3
   H2O + NAD + D-Glyceraldehyde -> NADH + 2 H+ + Glycerate  (cytosol)
   Genes: ECHVI_RS02330 and ECHVI_RS08250 and ECHVI_RS07330

Genes: ECHVI_RS06230, ECHVI_RS08675, ECHVI_RS15690, ECHVI_RS14395, ECHVI_RS04460, ECHVI_RS02330, ECHVI_RS08250, ECHVI_RS07330